One subsystem of halo_metacycmodel_100 (Halo-GEM), a genome-scale metabolic model of an organism that the file does not name: 3 reactions and 3 genes.

1. phosphopantothenoylcysteine decarboxylase;4'-phosphopantothenoylcysteine decarboxylase, EC 4.1.1.36
   H+ + (R)-4'-phosphopantothenoyl-L-cysteine → CO2 + 4'-phosphopantetheine  (system)
   Genes: TD01GL000506

2. 4'-phosphopantetheine adenylyltransferase;pantetheine-phosphate adenylyltransferase;4'-phosphopantotheine adenylyltransferase, EC 2.7.7.3
   ATP + 4'-phosphopantetheine + H+ → 3'-dephospho-CoA + diphosphate  (system)
   Genes: TD01GL003142

3. dephospho-CoA kinase, EC 2.7.1.24
   ATP + 3'-dephospho-CoA → ADP + coenzyme A + H+  (system)
   Genes: TD01GL001995

Genes: TD01GL001995, TD01GL003142, TD01GL000506

Subsystem: coenzyme A biosynthesis II (eukaryotic)